A KEGG organism pathway
Organism: Escherichia coli O78:H11:K80 H10407 (ETEC) (Prokaryotes > Bacteria > Enterobacteria > Escherichia)
Derived from the reference map by orthology, which does not show that the pathway is active here.

Genes
* ETEC_2154: exodeoxyribonuclease I [K01141; EC 3.1.11.1]
* ETEC_2524: DNA ligase [K01972; EC 6.5.1.2]
* ETEC_3888: putative DNA ligase [K01972; EC 6.5.1.2]
* ETEC_0179: DNA polymerase III alpha subunit [K02337; EC 2.7.7.7]
* ETEC_3991: DNA polymerase III beta-subunit [K02338; EC 2.7.7.7]
* ETEC_4605: DNA polymerase III, chi subunit [K02339; EC 2.7.7.7]
* ETEC_0668: DNA polymerase III, delta subunit [K02340; EC 2.7.7.7]
* ETEC_1164: DNA polymerase III, delta' subunit [K02341; EC 2.7.7.7]
* ETEC_0205: DNA polymerase III epsilon subunit [K02342; EC 2.7.7.7]
* ETEC_0522: DNA polymerase III subunits gamma and tau [K02343; EC 2.7.7.7]
* ETEC_4672: DNA polymerase III, psi subunit [K02344; EC 2.7.7.7]
* ETEC_1875: DNA polymerase III, theta subunit [K02345; EC 2.7.7.7]
* ETEC_2924: DNA mismatch repair protein MutS [K03555]
* ETEC_4516: DNA mismatch repair protein MutL [K03572]
* ETEC_3018: DNA mismatch repair protein MutH [K03573]
* ETEC_2666: exodeoxyribonuclease 7 large subunit [K03601; EC 3.1.11.6]
* ETEC_0475: exodeoxyribonuclease 7 small subunit [K03602; EC 3.1.11.6]
* ETEC_4092: DNA helicase II [K03657; EC 5.6.2.4]
* ETEC_3637: DNA adenine methylase [K06223; EC 2.1.1.72]
* ETEC_3085: single-stranded-DNA-specific exonuclease [K07462; EC 3.1.-.-]
* ETEC_1877: exodeoxyribonuclease X [K10857; EC 3.1.11.-]

This pathway is Mismatch repair - Escherichia coli O78:H11:K80 H10407 (ETEC).
KEGG pathway elh03430
Class: Genetic Information Processing > Replication and repair
